One subsystem of 1033739.3 (emmamglass/ProbioticsAndWomensHealth), a genome-scale metabolic model of Kurthia massiliensis: 3 reactions and 2 genes.
The model file names no subsystems; reactions are grouped by the subsystem or pathway that their identifiers have in BiGG, VMH, KEGG or MetaCyc, so a group may be only a fragment of its pathway.
Identifiers like kur:ASO14_670 are KEGG genes, often of other species, which seem to stand in for this genome's matching genes.

- (+)-7-Isojasmonic acid CoA + Acetyl-CoA <=> 3-Oxo-OPC4-CoA + CoA in the cytosol. rxn07689 (EC 2.3.1.16), encoded by kur:ASO14_670 or siv:SSIL_2633.
- OPC6-CoA + Acetyl-CoA <=> 3-Oxo-OPC8-CoA + CoA in the cytosol. rxn07681 (EC 2.3.1.16), encoded by kur:ASO14_670 or siv:SSIL_2633.
- OPC4-CoA + Acetyl-CoA <=> 3-Oxo-OPC6-CoA + CoA in the cytosol. rxn07685 (EC 2.3.1.16), encoded by kur:ASO14_670 or siv:SSIL_2633.

Genes: kur:ASO14_670, siv:SSIL_2633

Subsystem: alpha-Linolenic acid metabolism